One subsystem of Lactobacillus helveticus DPC 4571 (Tjmoutinho/Lactobacillus), a genome-scale metabolic model of Lactobacillus helveticus DPC 4571: 7 reactions and 8 genes.
The model file names no subsystems; reactions are grouped by the subsystem or pathway that their identifiers have in BiGG, VMH, KEGG or MetaCyc, so a group may be only a fragment of its pathway.

- 2 Cytochrome c3+ + D-Lactate <=> Pyruvate + 2 H+ + 2 Cytochrome c2+ in the cytosol. (R)-Lactate:ferricytochrome-c 2-oxidoreductase (EC 1.1.2.4), encoded by 405566_._6_._peg_._68.
- NAD + D-Lactate <=> NADH + Pyruvate + H+ in the cytosol. (R)-Lactate:NAD+ oxidoreductase (EC 1.1.1.28), encoded by 405566_._6_._peg_._68 or 405566_._6_._peg_._68.
- 2 Cytochrome c3+ + L-Lactate <=> Pyruvate + 2 H+ + 2 Cytochrome c2+ in the cytosol. (S)-Lactate:ferricytochrome-c 2-oxidoreductase (EC 1.1.2.3), encoded by 405566_._6_._peg_._1021 or 405566_._6_._peg_._1662 or 405566_._6_._peg_._299.
- Phosphate + Oxaloacetate + H+ <=> H2O + CO2 + Phosphoenolpyruvate in the cytosol. phosphate:oxaloacetate carboxy-lyase (adding phosphate;phosphoenolpyruvate-forming) (EC 4.1.1.31), encoded by 405566_._6_._peg_._1256.
- Oxaloacetate + H+ => CO2 + Pyruvate in the cytosol. oxaloacetate carboxy-lyase (pyruvate-forming) (EC 1.1.1.38, 1.1.1.40, 4.1.1.112), encoded by 405566_._6_._peg_._1349.
- PPi + Acetate <=> Phosphate + Acetylphosphate in the cytosol. diphosphate:acetate phosphotransferase (EC 2.7.2.12), encoded by 405566_._6_._peg_._1390 or 405566_._6_._peg_._1391.
- H2O + NAD + 2-Oxopropanal => NADH + Pyruvate + 2 H+ in the cytosol. Pyruvaldehyde:NAD+ oxidoreductase (EC 1.2.1.22, 1.2.1.23, 1.2.1.3), no gene assigned.

Genes: 405566_._6_._peg_._68, 405566_._6_._peg_._1256, 405566_._6_._peg_._1349, 405566_._6_._peg_._1021, 405566_._6_._peg_._1662, 405566_._6_._peg_._299, 405566_._6_._peg_._1390, 405566_._6_._peg_._1391

Subsystem: Pyruvate metabolism